One subsystem of akk_GCF_023516715.1 (Zhangjyfree/fast-mic-manuscript), a genome-scale metabolic model of an organism or community that the file does not name: 6 reactions and 5 genes.

1. L-cystathionine cysteine-lyase (deaminating; 2-oxobutanoate-forming), EC 4.4.1.1, 4.4.1.28
   H2O + Cystathionine -> NH3 + 2-Oxobutyrate + L-Cysteine  (cytosol)
   Genes: NZ_JAMGSI010000001_1_1051 or NZ_JAMGSI010000001_1_1125 or NZ_JAMGSI010000001_1_816 or NZ_JAMGSI010000001_1_830 or NZ_JAMGSI010000002_1_504

2. L-Cysteine hydrogen-sulfide-lyase (deaminating; pyruvate-forming), EC 4.4.1.13
   H2O + L-Cysteine -> H+ + Pyruvate + NH3 + H2S  (cytosol)
   Genes: NZ_JAMGSI010000001_1_1051 or NZ_JAMGSI010000001_1_1125 or NZ_JAMGSI010000001_1_816 or NZ_JAMGSI010000001_1_830 or NZ_JAMGSI010000002_1_504

3. L-Cystine L-Cysteine-lyase (deaminating), EC 4.4.1.13
   H2O + L-Cystine <-> Pyruvate + NH3 + Thiocysteine  (cytosol)
   Genes: NZ_JAMGSI010000001_1_1051 or NZ_JAMGSI010000001_1_1125 or NZ_JAMGSI010000001_1_816 or NZ_JAMGSI010000001_1_830 or NZ_JAMGSI010000002_1_504

4. Selenomethionine methanethiol-lyase (deaminating), EC 4.4.1.1, 4.4.1.28
   H2O + Selenomethionine <-> NH3 + 2-Oxobutyrate + Methaneselenol  (cytosol)
   Genes: NZ_JAMGSI010000001_1_1051 or NZ_JAMGSI010000001_1_1125 or NZ_JAMGSI010000001_1_816 or NZ_JAMGSI010000001_1_830 or NZ_JAMGSI010000002_1_504

5. Selenocystathionine Lysteine-lyase (deaminating), EC 4.4.1.1, 4.4.1.28
   H2O + Selenocystathionine <-> NH3 + 2-Oxobutyrate + Selenocysteine  (cytosol)
   Genes: NZ_JAMGSI010000001_1_1051 or NZ_JAMGSI010000001_1_1125 or NZ_JAMGSI010000001_1_816 or NZ_JAMGSI010000001_1_830 or NZ_JAMGSI010000002_1_504

6. 2-Aminobut-2-enoate aminohydrolase (spontaneous), EC 4.4.1.1, 4.4.1.28
   H2O + 2-Aminobut-2-enoate -> NH3 + 2-Oxobutyrate  (cytosol)
   Genes: NZ_JAMGSI010000001_1_1051 or NZ_JAMGSI010000001_1_1125 or NZ_JAMGSI010000001_1_816 or NZ_JAMGSI010000001_1_830 or NZ_JAMGSI010000002_1_504

Subsystem: L-cysteine biosynthesis III (from L-homocysteine)